# Quorum sensing - Bifidobacterium dentium JCM 1195 = DSM 20436
KEGG pathway bdn02024
Organism: Bifidobacterium dentium JCM 1195 = DSM 20436 (Prokaryotes > Bacteria > Actinomycetota > Bifidobacterium)
Projected from a reference pathway through KEGG orthologs, so not all of it need apply to this organism.
Class: Cellular Processes > Cellular community - prokaryotes

Interactions and regulation (reference wiring, genes placed by orthology)
- BBDE_0645 [luxS] is linked to R-THMF (relation type not given).

Genes
- BBDE_0645: S-ribosylhomocysteinase [K07173; EC 4.4.1.21]
- BBDE_1139: anthranilate synthase component [K01657; EC 4.1.3.27]
- BBDE_0363: phospho-2-dehydro-3-deoxyheptonate aldolase [K01626; EC 2.5.1.54]
- BBDE_0364: phospho-2-dehydro-3-deoxyheptonate aldolase [K01626; EC 2.5.1.54]
- BBDE_1657: glutamate decarboxylase [K01580; EC 4.1.1.15]
- BBDE_1658: conserved hypothetical protein [K20265]
- BBDE_0271: ABC transporter substrate binding component [K02055]
- BBDE_2007: putative ABC transporter substrate binding component [K02055]
- BBDE_0273: ABC transporter permease component [K02053]
- BBDE_2004: putative ABC transporter permease component [K02053]
- BBDE_0272: ABC transporter permease component [K02054]
- BBDE_2006: putative truncated ABC transporter permease component [K02054]
- BBDE_0274: ABC transporter ATP-binding component [K02052]
- BBDE_2008: putative ABC transporter ATP-binding component [K02052]
- BBDE_0577: branched-chain amino acid ABC transporter substrate binding component [K01999]
- BBDE_0091: putative ABC transporter substrate binding component [K01999]
- BBDE_0090: putative ABC transporter substrate binding component [K01999]
- BBDE_0578: branched-chain amino acid ABC transporter permease component [K01997]
- BBDE_0086: putative ABC transporter permease component [K01997]
- BBDE_0579: branched-chain amino acid ABC transporter permease component [K01998]
- BBDE_0087: putative ABC transporter permease component [K01998]
- BBDE_0580: branched-chain amino acid ABC transporter ATP-binding component [K01995]
- BBDE_0088: putative ABC transporter ATP-binding component [K01995]
- BBDE_0089: putative ABC transporter ATP-binding component [K01996]
- BBDE_0581: branched-chain amino acid ABC transporter ATP-binding component [K01996]
- BBDE_1678: putative adhesin [K20276]
- BBDE_1149: putative long-chain-fatty acid CoA ligase [K01897; EC 6.2.1.3]
- BBDE_1154: putative long-chain-fatty-acid--CoA ligase [K01897; EC 6.2.1.3]
- BBDE_1003: long-chain-fatty-acid-CoA ligase [K01897; EC 6.2.1.3]
- BBDE_1809: putative long-chain-fatty acid CoA ligase [K01897; EC 6.2.1.3]
- BBDE_1705: putative transcriptional regulator [K10914]
- BBDE_1360: glycosyl hydrolase [K01218; EC 3.2.1.78]
- BBDE_1997: glycoside hydrolase [K01218; EC 3.2.1.78]
- BBDE_0653: conserved hypothetical protein [K09936]
- BBDE_1418: dipeptide ABC transporter substrate binding component [K15580]
- BBDE_1419: conserved hypothetical protein [K15580]
- BBDE_0762: putative ABC transporter substrate binding component [K15580]
- BBDE_1417: dipeptide ABC transporter permease component [K15581]
- BBDE_1416: dipeptide ABC transporter permease component [K15582]
- BBDE_1415: dipeptide ABC transporter ATP-binding component [K10823, K15583]
- BBDE_0636: peptides ABC transporter substrate binding component [K02035]
- BBDE_1455: ABC transporter substrate binding component [K02035]
- BBDE_1861: ABC transporter substrate binding component [K02035]
- BBDE_0637: peptides ABC transporter substrate binding component [K02033]
- BBDE_1454: ABC transporter permease component [K02033]
- BBDE_0638: peptides ABC transporter permease component [K02034]
- BBDE_1453: ABC transporter permease component [K02034]
- BBDE_1452: ABC transporter ATP-binding component [K02031]
- BBDE_0639: peptides ABC transporter ATP-binding component [K02031]
- BBDE_0640: peptides ABC transporter ATP-binding component [K02032]
- BBDE_2139: conserved hypothetical protein [K03217]
- BBDE_0334: preprotein translocase subunit SecE [K03073]
- BBDE_1090: preprotein translocase subunit SecG [K03075]
- BBDE_0430: preprotein translocase subunit SecY [K03076]
- BBDE_1120: conserved hypothetical protein [K03210]
- BBDE_1351: preprotein translocase subunit SecA [K03070; EC 7.4.2.8]
- BBDE_0175: signal recognition particle-docking protein [K03110]
- BBDE_0300: signal recognition particle protein [K03106; EC 3.6.5.4]
